Non-homologous end-joining - Cellulomonas sp. PSBB021
KEGG pathway cez03450
Organism: Cellulomonas sp. PSBB021 (Prokaryotes > Bacteria > Actinomycetota > Cellulomonas)
Projected from a reference pathway through KEGG orthologs, so not all of it need apply to this organism.
Class: Genetic Information Processing > Replication and repair

Nonhomologous end joining (NHEJ) eliminates DNA double-strand breaks (DSBs) by direct ligation. NHEJ involves binding of the KU heterodimer to double-stranded DNA ends, recruitment of DNA-PKcs (MRX complex in yeast), processing of ends, and recruitment of the DNA ligase IV (LIG4)-XRCC4 complex, which brings about ligation. A recent study shows that bacteria accomplish NHEJ using just two proteins (Ku and DNA ligase), whereas eukaryotes require many factors. NHEJ repairs DSBs at all stages of the cell cycle, bringing about the ligation of two DNA DSBs without the need for sequence homology, and so is error-prone.

## Genes
- CBP52_04750: Ku protein [K10979]
- CBP52_04755: DNA ligase [K01971; EC 6.5.1.1]
- CBP52_04760: ATP-dependent DNA ligase [K01971; EC 6.5.1.1]
